# 2-Oxocarboxylic acid metabolism - Bacillus paramobilis
KEGG pathway bpam01210
Organism: Bacillus paramobilis (Prokaryotes > Bacteria > Bacilli > Bacillus)
The steps and any description are KEGG's general ones. This genome's genes are matched to them by orthology.
Only part of this genome's gene assignments is listed here.
Class: Pathway map

Valine/isoleucine biosynthesis, pyruvate => valine / 2-oxobutanoate => isoleucine (module M00019, complete in this genome)
Step 1: Pyruvate => (S)-2-Acetolactate. (S)-2-Acetolactate + CO2 <=> 2 Pyruvate (R00226, EC 2.2.1.6). Catalysed by acetolactate synthase I/III small subunit: ilvN (AABL52_19875).
Step 2: (S)-2-Acetolactate <=> 3-Hydroxy-3-methyl-2-oxobutanoic acid (R05071, EC 1.1.1.86). Catalysed by ketol-acid reductoisomerase: ilvC (AABL52_17860), ilvC (AABL52_19870).
Step 3: 3-Hydroxy-3-methyl-2-oxobutanoic acid => (R)-2,3-Dihydroxy-3-methylbutanoate. (R)-2,3-Dihydroxy-3-methylbutanoate + NADP+ <=> 3-Hydroxy-3-methyl-2-oxobutanoic acid + NADPH + H+ (R04440, EC 1.1.1.86). Catalysed by ketol-acid reductoisomerase: ilvC.
Alternative to steps 2-3: (S)-2-Acetolactate => (R)-2,3-Dihydroxy-3-methylbutanoate. (R)-2,3-Dihydroxy-3-methylbutanoate + NADP+ <=> (S)-2-Acetolactate + NADPH + H+ (R04439, EC 1.1.1.86). Catalysed by ketol-acid reductoisomerase: ilvC.
Step 4: (R)-2,3-Dihydroxy-3-methylbutanoate => 3-Methyl-2-oxobutanoic acid. (R)-2,3-Dihydroxy-3-methylbutanoate <=> 3-Methyl-2-oxobutanoic acid + H2O (R04441, EC 4.2.1.9). Catalysed by dihydroxy-acid dehydratase: ilvD (AABL52_17855).
Step 5: 3-Methyl-2-oxobutanoic acid <=> L-Valine. L-Valine + 2-Oxoglutarate <=> 3-Methyl-2-oxobutanoic acid + L-Glutamate (R01214, EC 2.6.1.42). Catalysed by branched-chain amino acid aminotransferase: ilvE (AABL52_17875), ilvE (AABL52_19885).
Step 6: New starting compound: 2-Oxobutanoate => (S)-2-Aceto-2-hydroxybutanoate. Pyruvate + 2-Oxobutanoate <=> (S)-2-Aceto-2-hydroxybutanoate + CO2 (R08648, EC 2.2.1.6). Catalysed by acetolactate synthase I/III small subunit: ilvN.
Step 7: (S)-2-Aceto-2-hydroxybutanoate <=> (R)-3-Hydroxy-3-methyl-2-oxopentanoate (R05069, EC 1.1.1.86). Catalysed by ketol-acid reductoisomerase: ilvC.
Step 8: (R)-3-Hydroxy-3-methyl-2-oxopentanoate => (R)-2,3-Dihydroxy-3-methylpentanoate. (R)-2,3-Dihydroxy-3-methylpentanoate + NADP+ <=> (R)-3-Hydroxy-3-methyl-2-oxopentanoate + NADPH + H+ (R05068, EC 1.1.1.86). Catalysed by ketol-acid reductoisomerase: ilvC.
Step 9: (R)-2,3-Dihydroxy-3-methylpentanoate => (S)-3-Methyl-2-oxopentanoic acid. (R)-2,3-Dihydroxy-3-methylpentanoate <=> (S)-3-Methyl-2-oxopentanoic acid + H2O (R05070, EC 4.2.1.9). Catalysed by dihydroxy-acid dehydratase: ilvD.
Step 10: (S)-3-Methyl-2-oxopentanoic acid <=> L-Isoleucine. L-Isoleucine + 2-Oxoglutarate <=> (S)-3-Methyl-2-oxopentanoic acid + L-Glutamate (R02199, EC 2.6.1.42). Catalysed by branched-chain amino acid aminotransferase: ilvE.

Citrate cycle, first carbon oxidation, oxaloacetate => 2-oxoglutarate (module M00010, complete in this genome)
Step 1: Oxaloacetate + Acetyl-CoA => Citrate. Citrate + CoA <=> Acetyl-CoA + H2O + Oxaloacetate (R00351, EC 2.3.3.1, 2.3.3.5). Catalysed by citrate synthase: mmgD (AABL52_15650); 2-methylcitrate synthase: citZ (AABL52_04565).
Step 2: Citrate => Isocitrate. Reaction R01325 then R01900 or R01324.
Step 3: Isocitrate => 2-Oxoglutarate. Isocitrate + NADP+ <=> Oxalosuccinate + NADPH + H+ (R01899, EC 1.1.1.42). Catalysed by isocitrate dehydrogenase: icd (AABL52_04570). Then: Oxalosuccinate <=> 2-Oxoglutarate + CO2 (R00268, EC 1.1.1.42). Catalysed by isocitrate dehydrogenase: icd. Alternatively: Isocitrate + NADP+ <=> 2-Oxoglutarate + CO2 + NADPH + H+ (R00267, EC 1.1.1.42). Catalysed by isocitrate dehydrogenase: icd.

Leucine biosynthesis, 2-oxoisovalerate => 2-oxoisocaproate (module M00432, complete in this genome)
Step 1: 3-Methyl-2-oxobutanoic acid + Acetyl-CoA => alpha-Isopropylmalate. alpha-Isopropylmalate + CoA <=> Acetyl-CoA + 3-Methyl-2-oxobutanoic acid + H2O (R01213, EC 2.3.3.13). Catalysed by 2-isopropylmalate synthase: leuA (AABL52_19865).
Step 2: alpha-Isopropylmalate => (2R,3S)-3-Isopropylmalate. alpha-Isopropylmalate <=> 2-Isopropylmaleate + H2O (R03968, EC 4.2.1.33). Catalysed by 3-isopropylmalate/(R)-2-methylmalate dehydratase large subunit: leuC (AABL52_19855); 3-isopropylmalate/(R)-2-methylmalate dehydratase small subunit: leuD (AABL52_19850). Then: (2R,3S)-3-Isopropylmalate <=> 2-Isopropylmaleate + H2O (R04001, EC 4.2.1.33). Catalysed by 3-isopropylmalate/(R)-2-methylmalate dehydratase large subunit: leuC; 3-isopropylmalate/(R)-2-methylmalate dehydratase small subunit: leuD.
Step 3: (2R,3S)-3-Isopropylmalate => 4-Methyl-2-oxopentanoate. (2R,3S)-3-Isopropylmalate + NAD+ <=> (2S)-2-Isopropyl-3-oxosuccinate + NADH + H+ (R04426, EC 1.1.1.85). Catalysed by 3-isopropylmalate dehydrogenase: leuB (AABL52_19860). Then: 4-Methyl-2-oxopentanoate + CO2 <=> (2S)-2-Isopropyl-3-oxosuccinate (R01652). Non-enzymatic.

Isoleucine biosynthesis, pyruvate => 2-oxobutanoate (module M00535, partly present)
Step 1: Pyruvate => (R)-2-Methylmalate. Reaction R07399.
Step 2: (R)-2-Methylmalate => 2-Methylmaleate. (R)-2-Methylmalate <=> 2-Methylmaleate + H2O (R03896, EC 4.2.1.35). Catalysed by 3-isopropylmalate/(R)-2-methylmalate dehydratase large subunit: leuC; 3-isopropylmalate/(R)-2-methylmalate dehydratase small subunit: leuD.
Step 3: 2-Methylmaleate => D-erythro-3-Methylmalate. 2-Methylmaleate + H2O <=> D-erythro-3-Methylmalate (R03898, EC 4.2.1.35). Catalysed by 3-isopropylmalate/(R)-2-methylmalate dehydratase large subunit: leuC; 3-isopropylmalate/(R)-2-methylmalate dehydratase small subunit: leuD.
Step 4: D-erythro-3-Methylmalate => 2-Oxobutanoate. 2-Oxobutanoate + CO2 + NADH + H+ <=> D-erythro-3-Methylmalate + NAD+ (R00994, EC 1.1.1.85). Catalysed by 3-isopropylmalate dehydrogenase: leuB.

Further reactions
N-Acetyl-L-glutamate => N-Acetyl-L-glutamate 5-phosphate. ATP + N-Acetyl-L-glutamate <=> ADP + N-Acetyl-L-glutamate 5-phosphate (R02649, EC 2.7.2.8). Catalysed by acetylglutamate kinase: argB (AABL52_06795).
N-Acetyl-L-glutamate 5-phosphate => N-Acetyl-L-glutamate 5-semialdehyde. N-Acetyl-L-glutamate 5-semialdehyde + Orthophosphate + NADP+ <=> N-Acetyl-L-glutamate 5-phosphate + NADPH + H+ (R03443, EC 1.2.1.38). Catalysed by N-acetyl-gamma-glutamyl-phosphate reductase: argC (AABL52_06785).
Links 2-Oxoglutarate + L-Phenylalanine and L-Glutamate + Phenylpyruvate. L-Phenylalanine + 2-Oxoglutarate <=> Phenylpyruvate + L-Glutamate (R00694, EC 2.6.1.1). Catalysed by aspartate aminotransferase: aspB (AABL52_19145).
Links 2-Oxoglutarate + L-Tyrosine and L-Glutamate + 3-(4-Hydroxyphenyl)pyruvate. L-Tyrosine + 2-Oxoglutarate <=> 3-(4-Hydroxyphenyl)pyruvate + L-Glutamate (R00734, EC 2.6.1.1). Catalysed by aspartate aminotransferase: aspB.
2-Oxoglutarate => Succinyl-CoA. 2 Reduced ferredoxin + Succinyl-CoA + CO2 + 2 H+ <=> 2 Oxidized ferredoxin + 2-Oxoglutarate + CoA (R01197, EC 1.2.7.11, 1.2.7.3). Catalysed by 2-oxoglutarate/2-oxoacid ferredoxin oxidoreductase subunit alpha: AABL52_08630.
2-Oxoglutarate => Succinyl-CoA. 2-Oxoglutarate + CoA + NAD+ <=> Succinyl-CoA + CO2 + NADH + H+ (R08549, EC 1.2.1.105). Catalysed by 2-oxoglutarate dehydrogenase E1 component: odhA (AABL52_20560); dihydrolipoyl dehydrogenase: lpdA (AABL52_06635), lpdA (AABL52_07635), lpdA (AABL52_13545); 2-oxoglutarate dehydrogenase E2 component (dihydrolipoamide succinyltransferase): odhB (AABL52_20565).
2-Oxoadipate => Glutaryl-CoA. 2-Oxoadipate + CoA + NAD+ <=> Glutaryl-CoA + CO2 + NADH + H+ (R01933, EC 1.2.1.-). Catalysed by dihydrolipoyl dehydrogenase: lpdA; 2-oxoglutarate dehydrogenase E2 component (dihydrolipoamide succinyltransferase): odhB.
Pyruvate => Acetyl-CoA. Pyruvate + CoA + NAD+ <=> Acetyl-CoA + CO2 + NADH + H+ (R00209, EC 1.2.1.104). Catalysed by pyruvate dehydrogenase E1 component subunit alpha: pdhA (AABL52_07620); pyruvate dehydrogenase E1 component subunit beta: pdhB (AABL52_07625); dihydrolipoyl dehydrogenase: lpdA.
Pyruvate => Acetyl-CoA. 2 Reduced ferredoxin + Acetyl-CoA + CO2 + 2 H+ <=> 2 Oxidized ferredoxin + Pyruvate + CoA (R01196, EC 1.2.7.11). Catalysed by 2-oxoglutarate/2-oxoacid ferredoxin oxidoreductase subunit alpha: AABL52_08630.
3-Methyl-2-oxobutanoic acid => 2-Methylpropanoyl-CoA. 3-Methyl-2-oxobutanoic acid + CoA + NAD+ <=> 2-Methylpropanoyl-CoA + CO2 + NADH + H+ (R01210, EC 1.2.1.25). Catalysed by 2-oxoisovalerate dehydrogenase E1 component subunit alpha: bfmBAA (AABL52_06640); 2-oxoisovalerate dehydrogenase E1 component subunit beta: bfmBAB (AABL52_06645); dihydrolipoyl dehydrogenase: lpdA.
2-Oxobutanoate <=> (S)-2-Aminobutanoate. (S)-2-Aminobutanoate + 2-Oxoglutarate <=> 2-Oxobutanoate + L-Glutamate (R10991, EC 2.6.1.42). Catalysed by branched-chain amino acid aminotransferase: ilvE.
(S)-3-Methyl-2-oxopentanoic acid => (S)-2-Methylbutanoyl-CoA. (S)-3-Methyl-2-oxopentanoic acid + CoA + NAD+ <=> (S)-2-Methylbutanoyl-CoA + CO2 + NADH + H+ (R03171, EC 1.2.1.25). Catalysed by 2-oxoisovalerate dehydrogenase E1 component subunit alpha: bfmBAA; 2-oxoisovalerate dehydrogenase E1 component subunit beta: bfmBAB; dihydrolipoyl dehydrogenase: lpdA.
Oxaloacetate <=> L-Aspartate. L-Aspartate + 2-Oxoglutarate <=> Oxaloacetate + L-Glutamate (R00355, EC 2.6.1.1). Catalysed by aspartate aminotransferase: aspB.
alpha-Isopropylmalate => (2R,3S)-3-Isopropylmalate. (2R,3S)-3-Isopropylmalate <=> alpha-Isopropylmalate (R10170, EC 4.2.1.33). Catalysed by 3-isopropylmalate/(R)-2-methylmalate dehydratase large subunit: leuC; 3-isopropylmalate/(R)-2-methylmalate dehydratase small subunit: leuD.
(2R,3S)-3-Isopropylmalate => 4-Methyl-2-oxopentanoate. (2R,3S)-3-Isopropylmalate + NAD+ <=> 4-Methyl-2-oxopentanoate + CO2 + NADH + H+ (R10052, EC 1.1.1.85). Catalysed by 3-isopropylmalate dehydrogenase: leuB.
4-Methyl-2-oxopentanoate <=> L-Leucine. L-Leucine + 2-Oxoglutarate <=> 4-Methyl-2-oxopentanoate + L-Glutamate (R01090, EC 2.6.1.42). Catalysed by branched-chain amino acid aminotransferase: ilvE.
4-Methyl-2-oxopentanoate => 3-Methylbutanoyl-CoA. 4-Methyl-2-oxopentanoate + CoA + NAD+ <=> 3-Methylbutanoyl-CoA + CO2 + NADH + H+ (R01651, EC 1.2.1.25). Catalysed by 2-oxoisovalerate dehydrogenase E1 component subunit alpha: bfmBAA; 2-oxoisovalerate dehydrogenase E1 component subunit beta: bfmBAB; dihydrolipoyl dehydrogenase: lpdA.
2-(2'-Methylthio)ethylmalic acid <=> 3-(2'-Methylthio)ethylmalic acid (R08620, EC 4.2.1.170). Catalysed by 3-isopropylmalate/(R)-2-methylmalate dehydratase large subunit: leuC.
Links 2-Oxo-5-methylthiopentanoic acid and Homomethionine. 2-Oxo-5-methylthiopentanoic acid + L-Amino acid <=> Homomethionine + 2-Oxo acid (R08622, EC 2.6.1.-). Catalysed by branched-chain amino acid aminotransferase: ilvE.
2-(3'-Methylthio)propylmalic acid <=> 3-(3'-Methylthio)propylmalic acid (R08624, EC 4.2.1.170). Catalysed by 3-isopropylmalate/(R)-2-methylmalate dehydratase large subunit: leuC.
Links 2-Oxo-6-methylthiohexanoic acid and Dihomomethionine. 2-Oxo-6-methylthiohexanoic acid + L-Amino acid <=> Dihomomethionine + 2-Oxo acid (R08626, EC 2.6.1.-). Catalysed by branched-chain amino acid aminotransferase: ilvE.
2-(4'-Methylthio)butylmalic acid <=> 3-(4'-Methylthio)butylmalic acid (R08628, EC 4.2.1.170). Catalysed by 3-isopropylmalate/(R)-2-methylmalate dehydratase large subunit: leuC.
2-(5'-Methylthio)pentylmalic acid <=> 3-(5'-Methylthio)pentylmalic acid (R08634, EC 4.2.1.170). Catalysed by 3-isopropylmalate/(R)-2-methylmalate dehydratase large subunit: leuC.
2-(6'-Methylthio)hexylmalic acid <=> 3-(6'-Methylthio)hexylmalic acid (R08641, EC 4.2.1.170). Catalysed by 3-isopropylmalate/(R)-2-methylmalate dehydratase large subunit: leuC.
2-(7'-Methylthio)heptylmalic acid <=> 3-(7'-Methylthio)heptylmalic acid (R08645, EC 4.2.1.170). Catalysed by 3-isopropylmalate/(R)-2-methylmalate dehydratase large subunit: leuC.

Modules complete in this genome
Valine/isoleucine biosynthesis, pyruvate => valine / 2-oxobutanoate => isoleucine (M00019)
Citrate cycle, first carbon oxidation, oxaloacetate => 2-oxoglutarate (M00010)
Citrate cycle, second carbon oxidation, 2-oxoglutarate => oxaloacetate (M00011)
Leucine biosynthesis, 2-oxoisovalerate => 2-oxoisocaproate (M00432)
